Propanoate metabolism in an organism or community that the file does not name
Subsystem of Eubacterium_SEED_model (itsamit/BovineGut), a genome-scale metabolic model of an organism or community that the file does not name. It holds 10 reactions and 11 genes.
The model file names no subsystems; reactions are grouped by the subsystem or pathway that their identifiers have in BiGG, VMH, KEGG or MetaCyc, so a group may be only a fragment of its pathway.

1. (S)-2-Methyl-3-oxopropanoyl-CoA:pyruvate carboxyltransferase, EC 2.1.3.1
   Pyruvate + D-methylmalonyl-CoA <-> Oxaloacetate + Propionyl-CoA  (cytosol_0)
   Genes: fig|6666666.1032887.peg.942

2. Malonyl CoA pyruvate carboxytransferase, EC 2.1.3.1
   Pyruvate + Malonyl-CoA <-> Acetyl-CoA + Oxaloacetate  (cytosol_0)
   Genes: fig|6666666.1032887.peg.942

3. propanoyl CoA formate C propanoyltransferase, EC 2.3.1.-, 2.3.1.54
   CoA + 2-Oxobutyrate <-> Formate + Propionyl-CoA  (cytosol_0)
   Genes: fig|6666666.1032887.peg.2820

4. propanoyl CoA phosphate propanoyltransferase, EC 2.3.1.-, 2.3.1.222, 2.3.1.8
   Phosphate + Propionyl-CoA <-> CoA + Propionyl phosphate  (cytosol_0)
   Genes: fig|6666666.1032887.peg.539

5. ATP propanoate phosphotransferase, EC 2.7.2.1, 2.7.2.15
   ATP + Propionate <-> ADP + Propionyl phosphate  (cytosol_0)
   Genes: fig|6666666.1032887.peg.540

6. S methylmalonyl CoA carboxy lyase propanoyl CoA forming, EC 4.1.1.41, 4.1.1.94, 7.2.4.3
   H+ + D-methylmalonyl-CoA -> CO2 + Propionyl-CoA  (cytosol_0)
   Genes: fig|6666666.1032887.peg.2331 or fig|6666666.1032887.peg.2334

7. 3 oxopropanoate NADP plus oxidoreductase CoA malonylating, EC 1.2.1.-, 1.2.1.18, 1.2.1.75
   NADP + CoA + 3-Oxopropanoate <-> NADPH + H+ + Malonyl-CoA  (cytosol_0)
   Genes: fig|6666666.1032887.peg.18

8. glycerone phosphate phosphate lyase methylglyoxal forming, EC 4.2.3.3
   Glycerone-phosphate -> Phosphate + 2-Oxopropanal  (cytosol_0)
   Genes: fig|6666666.1032887.peg.521 or fig|6666666.1032887.peg.1108

9. Propane-1,2-diol:NAD+ oxidoreductase, EC 1.1.1.77
   NAD + 1,2-Propanediol <-> NADH + H+ + L-Lactaldehyde  (cytosol_0)
   Genes: fig|6666666.1032887.peg.518 or fig|6666666.1032887.peg.518

10. 2-Hydroxybutyrate:NAD+ oxidoreductase, EC 1.1.1.27
   NAD + 2-Hydroxybutyrate <-> NADH + H+ + 2-Oxobutyrate  (cytosol_0)
   Genes: fig|6666666.1032887.peg.116